One subsystem of AP024503 (sDiegoMart/coralme), a genome-scale metabolic model of an organism or community that the file does not name: 40 reactions and 24 genes.
The model file names no subsystems; reactions are grouped by the subsystem or pathway that their identifiers have in BiGG, VMH, KEGG or MetaCyc, so a group may be only a fragment of its pathway.

reaction | equation | compartment | EC | gene rule | PMID
Acyl-CoA dehydrogenase (hexanoyl-CoA) | FAD + Hexanoyl-CoA (n-C6:0CoA) ⇌ FADH2 + Trans-Hex-2-enoyl-CoA | cytosol | 1.3.99.3, 1.3.8.1, 1.3.99.- | G_PA14_31540 or G_PA14_27730 or G_PA14_66350 | -
3-hydroxyacyl-CoA dehydratase (3-hydroxyhexanoyl-CoA) | (S)-3-Hydroxyhexanoyl-CoA ⇌ H2O + Trans-Hex-2-enoyl-CoA | cytosol | 4.2.1.17, 4.2.1.74, 1.1.1.35, 5.1.2.3, 5.3.3.8 | G_PA14_25080 or G_PA14_42080 or G_PA14_41950 or G_PA14_56250 | -
Acyl-CoA dehydrogenase (octanoyl-CoA) | FAD + Octanoyl-CoA (n-C8:0CoA) ⇌ FADH2 + Trans-Oct-2-enoyl-CoA | cytosol | 1.3.3.6, 1.3.8.7, 1.3.8.8, 1.3.99.-, 1.3.99.3 | G_PA14_27730 | -
3-hydroxyacyl-CoA dehydratase (3-hydroxyoctanoyl-CoA) | (S)-3-Hydroxyoctanoyl-CoA ⇌ H2O + Trans-Oct-2-enoyl-CoA | cytosol | 4.2.1.17, 4.2.1.74, 1.1.1.35, 5.1.2.3, 5.3.3.8 | G_PA14_25080 or G_PA14_42080 or G_PA14_41950 or G_PA14_56250 | -
Acyl-CoA dehydrogenase (dodecanoyl-CoA) | FAD + Dodecanoyl-CoA (n-C12:0CoA) → FADH2 + Trans-Dodec-2-enoyl-CoA | cytosol | 1.3.3.6, 1.3.8.7, 1.3.8.8, 1.3.99.-, 1.3.99.3 | G_PA14_27730 or G_PA14_31580 | -
3-hydroxyacyl-CoA dehydratase (3-hydroxydodecanoyl-CoA) | (S)-3-Hydroxydodecanoyl-CoA ⇌ H2O + Trans-Dodec-2-enoyl-CoA | cytosol | 4.2.1.17, 4.2.1.74, 1.1.1.35, 5.1.2.3, 5.3.3.8 | G_PA14_25080 or G_PA14_42080 or G_PA14_41950 or G_PA14_56250 | -
Acyl-CoA dehydrogenase (tetradecanoyl-CoA) | FAD + Tetradecanoyl-CoA (n-C14:0CoA) ⇌ FADH2 + Trans-Tetradec-2-enoyl-CoA | cytosol | 1.3.3.6, 1.3.8.7, 1.3.8.8, 1.3.8.9, 1.3.99.-, 1.3.99.3 | G_PA14_27730 or G_PA14_31580 | -
3-cis-2-trans-enoyl-CoA isomerase | Tetradecenoyl-CoA (n-C14:1CoA) ⇌ Trans-Tetradec-2-enoyl-CoA | cytosol | 5.3.3.8, 1.1.1.35, 4.2.1.17, 5.1.2.3 | G_PA14_25080 | -
3-hydroxyacyl-CoA dehydratase (3-hydroxytetradecanoyl-CoA) | (S)-3-Hydroxytetradecanoyl-CoA ⇌ H2O + Trans-Tetradec-2-enoyl-CoA | cytosol | 4.2.1.17, 4.2.1.74, 1.1.1.35, 5.1.2.3, 5.3.3.8 | G_PA14_25080 or G_PA14_42080 or G_PA14_41950 or G_PA14_56250 | -
Acyl-CoA dehydrogenase (octadecanoyl-CoA) | FAD + Stearoyl-CoA (n-C18:0CoA) ⇌ FADH2 + Trans-Octadec-2-enoyl-CoA | cytosol | 1.3.99.- | G_PA14_27730 or G_PA14_06600 | -
3-cis-2-trans-enoyl-CoA isomerase | Octadecenoyl-CoA (n-C18:1CoA) ⇌ Trans-Octadec-2-enoyl-CoA | cytosol | 5.3.3.8, 1.1.1.35, 4.2.1.17, 5.1.2.3 | G_PA14_25080 | -
3-hydroxyacyl-CoA dehydratase (3-hydroxyoctadecanoyl-CoA) | (S)-3-Hydroxyoctadecanoyl-CoA ⇌ H2O + Trans-Octadec-2-enoyl-CoA | cytosol | 4.2.1.134, 4.2.1.17, 1.1.1.35, 5.1.2.3, 5.3.3.8 | G_PA14_25080 or G_PA14_42080 or G_PA14_41950 or G_PA14_56250 | -
3-cis-2-trans-enoyl-CoA isomerase | Hexadecenoyl-CoA (n-C16:1CoA) ⇌ Trans-Hexadec-2-enoyl-CoA | cytosol | 5.3.3.8, 1.1.1.35, 4.2.1.17, 5.1.2.3 | G_PA14_25080 | -
Acyl-CoA dehydrogenase (hexadecanoyl-CoA) | Palmitoyl-CoA (n-C16:0CoA) + FAD ⇌ FADH2 + Trans-Hexadec-2-enoyl-CoA | cytosol | 1.3.3.6, 1.3.8.7, 1.3.8.8, 1.3.8.9, 1.3.99.-, 1.3.99.3 | G_PA14_27730 or G_PA14_06600 | -
3-hydroxyacyl-CoA dehydratase (3-hydroxyhexadecanoyl-CoA) | (S)-3-Hydroxyhexadecanoyl-CoA ⇌ H2O + Trans-Hexadec-2-enoyl-CoA | cytosol | 4.2.1.17, 4.2.1.74, 1.1.1.35, 5.1.2.3, 5.3.3.8 | G_PA14_25080 or G_PA14_42080 or G_PA14_41950 or G_PA14_56250 | -
3-hydroxyacyl-CoA dehydratase (3-hydroxybutanoyl-CoA) | (S)-3-Hydroxybutanoyl-CoA ⇌ H2O + Crotonoyl-CoA | cytosol | 4.2.1.150, 4.2.1.17, 4.2.1.55, 1.1.1.35, 5.1.2.3, 5.3.3.8 | G_PA14_25080 or G_PA14_42080 or G_PA14_41950 or G_PA14_56250 | -
Acyl-CoA dehydrogenase (butanoyl-CoA) | FAD + Butanoyl-CoA ⇌ FADH2 + Crotonoyl-CoA | cytosol | 1.3.3.6, 1.3.8.1, 1.3.8.7, 1.3.99.-, 1.3.99.3 | G_PA14_27730 or G_PA14_31540 or G_PA14_66350 | -
3-hydroxyacyl-CoA dehydratase (3-hydroxydecanoyl-CoA) | (S)-3-Hydroxydecanoyl-CoA ⇌ H2O + Trans-Dec-2-enoyl-CoA | cytosol | 4.2.1.17, 4.2.1.74, 1.1.1.35, 5.1.2.3, 5.3.3.8 | G_PA14_25080 or G_PA14_42080 or G_PA14_41950 or G_PA14_56250 | -
Acyl-CoA dehydrogenase (decanoyl-CoA) | FAD + Decanoyl-CoA (n-C10:0CoA) ⇌ FADH2 + Trans-Dec-2-enoyl-CoA | cytosol | 1.3.99.3, 1.3.8.7, 1.3.99.- | G_PA14_27730 or G_PA14_31580 | -
3-hydroxyacyl-CoA dehydrogenase (3-oxooctadecanoyl-CoA) | NAD+ + (S)-3-Hydroxyoctadecanoyl-CoA → H+ + NADH + 3-Oxooctadecanoyl-CoA | cytosol | 1.1.1.35, 4.2.1.17, 5.1.2.3, 5.3.3.8 | G_PA14_25080 or G_PA14_42080 | -
Acetyl-CoA acyltransferase (hexadecanoyl-CoA), (r) | CoA + 3-Oxooctadecanoyl-CoA ⇌ Palmitoyl-CoA (n-C16:0CoA) + Acetyl-CoA | cytosol | 2.3.1.16 | G_PA14_25090 | -
Acetyl-CoA C-acetyltransferase | 2 Acetyl-CoA ⇌ CoA + Acetoacetyl-CoA | cytosol | 2.3.1.9, 2.3.1.16 | G_PA14_63250 or G_PA14_19430 or G_PA14_38630 or G_PA14_42090 or G_PA14_31530 | -
Acetyl-CoA C-acyltransferase (butanoyl-CoA) (r) | Acetyl-CoA + Butanoyl-CoA ⇌ CoA + 3-Oxohexanoyl-CoA | cytosol | 2.3.1.16, 2.3.1.9 | G_PA14_63250 or G_PA14_19430 or G_PA14_25090 or G_PA14_42090 or G_PA14_31530 | -
Acetyl-CoA C-acyltransferase (hexanoyl-CoA) (r) | Acetyl-CoA + Hexanoyl-CoA (n-C6:0CoA) ⇌ CoA + 3-Oxooctanoyl-CoA | cytosol | 2.3.1.9, 2.3.1.16 | G_PA14_25090 | -
Acetyl-CoA C-acyltransferase (octanoyl-CoA) (r) | Acetyl-CoA + Octanoyl-CoA (n-C8:0CoA) ⇌ CoA + 3-Oxodecanoyl-CoA | cytosol | 2.3.1.16, 2.3.1.9 | G_PA14_25090 | -
Acetyl-CoA C-acyltransferase (tetradecanoyl-CoA) (r) | Acetyl-CoA + Tetradecanoyl-CoA (n-C14:0CoA) ⇌ CoA + 3-Oxohexadecanoyl-CoA | cytosol | 2.3.1.155, 2.3.1.16, 2.3.1.9 | G_PA14_25090 | -
Acetyl-CoA carboxylase | ATP + Bicarbonate + Acetyl-CoA → ADP + Phosphate + H+ + Malonyl-CoA | cytosol | 6.4.1.2, 6.3.4.14 | G_PA14_17270 and G_PA14_64100 and G_PA14_64110 and G_PA14_23860 | -
Malonyl-CoA-ACP transacylase | Acyl carrier protein + Malonyl-CoA ⇌ CoA + Malonyl-[acyl-carrier protein] | cytosol | 2.3.1.-, 2.3.1.0, 2.3.1.39, 2.3.1.85, 2.3.1.86 | G_PA14_25670 and G_PA14_25650 | -
Beta-ketoacyl-ACP synthase | H+ + Malonyl-[acyl-carrier protein] + Acetyl-ACP → CO2 + Acyl carrier protein + Acetoacetyl-ACP | cytosol | 2.3.1.-, 2.3.1.179, 2.3.1.180, 2.3.1.41, 2.3.1.85, 2.3.1.86 | G_PA14_25690 or G_PA14_43690 | -
Acetyl-CoA ACP transacylase | Acyl carrier protein + Acetyl-CoA ⇌ CoA + Acetyl-ACP | cytosol | 2.3.1.-, 2.3.1.179, 2.3.1.180, 2.3.1.38, 2.3.1.41, 2.3.1.85, 2.3.1.86 | G_PA14_25670 and G_PA14_43690 | -
Beta-ketoacyl-ACP synthase (2) | H+ + Malonyl-[acyl-carrier protein] + Acetyl-CoA → CoA + CO2 + Acetoacetyl-ACP | cytosol | 2.3.1.180, 2.3.1.207 | G_PA14_21540 | -
Acetyl-CoA C-acyltransferase (dodecanoyl-CoA) (r) | Acetyl-CoA + Dodecanoyl-CoA (n-C12:0CoA) ⇌ CoA + 3-Oxotetradecanoyl-CoA | cytosol | 2.3.1.16, 2.3.1.9 | G_PA14_25090 | -
3-hydroxyacyl-CoA dehydrogenase (3-oxododecanoyl-CoA) | NAD+ + (S)-3-Hydroxydodecanoyl-CoA → H+ + NADH + 3-Oxododecanoyl-CoA | cytosol | 1.1.1.211, 1.1.1.35, 4.2.1.17, 5.1.2.3, 5.3.3.8 | G_PA14_25080 or G_PA14_42080 | -
Acetyl-CoA C-acyltransferase (decanoyl-CoA) (r) | CoA + 3-Oxododecanoyl-CoA → Acetyl-CoA + Decanoyl-CoA (n-C10:0CoA) | cytosol | 2.3.1.9, 2.3.1.16 | G_PA14_25090 | -
3-hydroxyacyl-CoA dehydrogenase (acetoacetyl-CoA) | NAD+ + (S)-3-Hydroxybutanoyl-CoA → H+ + NADH + Acetoacetyl-CoA | cytosol | 1.1.1.35, 4.2.1.17, 5.1.2.3, 5.3.3.8 | G_PA14_25080 or G_PA14_42080 | -
3-hydroxyacyl-CoA dehydrogenase (3-oxohexanoyl-CoA) | NAD+ + (S)-3-Hydroxyhexanoyl-CoA → H+ + NADH + 3-Oxohexanoyl-CoA | cytosol | 1.1.1.211, 1.1.1.35, 4.2.1.17, 5.1.2.3, 5.3.3.8 | G_PA14_25080 or G_PA14_42080 | -
3-hydroxyacyl-CoA dehydrogenase (3-oxooctanoyl-CoA) | NAD+ + (S)-3-Hydroxyoctanoyl-CoA → H+ + NADH + 3-Oxooctanoyl-CoA | cytosol | 1.1.1.211, 1.1.1.35, 4.2.1.17, 5.1.2.3, 5.3.3.8 | G_PA14_25080 or G_PA14_42080 | -
3-hydroxyacyl-CoA dehydrogenase (3-oxodecanoyl-CoA) | NAD+ + (S)-3-Hydroxydecanoyl-CoA → H+ + NADH + 3-Oxodecanoyl-CoA | cytosol | 1.1.1.211, 1.1.1.35, 4.2.1.17, 5.1.2.3, 5.3.3.8 | G_PA14_25080 or G_PA14_42080 | -
3-hydroxyacyl-CoA dehydrogenase (3-oxotetradecanoyl-CoA) | NAD+ + (S)-3-Hydroxytetradecanoyl-CoA → H+ + NADH + 3-Oxotetradecanoyl-CoA | cytosol | 1.1.1.211, 1.1.1.35, 4.2.1.17, 5.1.2.3, 5.3.3.8 | G_PA14_25080 or G_PA14_42080 | -
3-hydroxyacyl-CoA dehydrogenase (3-oxohexadecanoyl-CoA) | NAD+ + (S)-3-Hydroxyhexadecanoyl-CoA → H+ + NADH + 3-Oxohexadecanoyl-CoA | cytosol | 1.1.1.211, 1.1.1.35, 4.2.1.17, 5.1.2.3, 5.3.3.8 | G_PA14_25080 or G_PA14_42080 | -

Subsystem: Membrane Lipid Metabolism